One subsystem of azospira_genomic (mishakula-group/community_sampling), a genome-scale metabolic model of an organism or community that the file does not name: 23 reactions and 4 genes.
The model file names no subsystems; reactions are grouped by the subsystem or pathway that their identifiers have in BiGG, VMH, KEGG or MetaCyc, so a group may be only a fragment of its pathway.

1. 2,5-dioxopentanoate:NADP+ 5-oxidoreductase, EC 1.2.1.3, 1.1.1.70
   H2O0 [oryzae_c] + NADP0 [oryzae_c] + 2,5-Dioxopentanoate0 [oryzae_c] + 0.01 oryzae_rxn00196_oryzae_c0_oryzae_c upper bound [fraction_reaction] ⇌ 2 H+0 [oryzae_c] + 2-Oxoglutarate0 [oryzae_c] + NADPH0 [oryzae_c] + 0.01 oryzae_rxn00196_oryzae_c0_oryzae_c lower bound [fraction_reaction]
   Genes: oryzae_NC_016616_1_104461_103052 or oryzae_NC_016616_1_1524762_1526264 or oryzae_NC_016616_1_445448_444015

2. 3-aminopropanal:NAD+ oxidoreductase, EC 1.2.1.3, 1.1.1.70
   2 H+0 [oryzae_c] + NADH0 [oryzae_c] + beta-Alanine0 [oryzae_c] + 0.01 oryzae_ALDD22x_oryzae_c upper bound [fraction_reaction] ⇌ H2O0 [oryzae_c] + NAD0 [oryzae_c] + 3-Aminopropanal0 [oryzae_c] + 0.01 oryzae_ALDD22x_oryzae_c lower bound [fraction_reaction]
   Genes: oryzae_NC_016616_1_104461_103052 or oryzae_NC_016616_1_1524762_1526264 or oryzae_NC_016616_1_445448_444015

3. Acetaldehyde:NAD+ oxidoreductase, EC 1.2.1.3, 1.1.1.70
   H2O0 [oryzae_c] + NAD0 [oryzae_c] + Acetaldehyde0 [oryzae_c] + 0.01 oryzae_ALDD2x_oryzae_c upper bound [fraction_reaction] → 2 H+0 [oryzae_c] + NADH0 [oryzae_c] + Acetate0 [oryzae_c]
   Genes: oryzae_NC_016616_1_104461_103052 or oryzae_NC_016616_1_1524762_1526264 or oryzae_NC_016616_1_445448_444015

4. Indole-3-acetaldehyde:NAD+ oxidoreductase, EC 1.2.1.3, 1.1.1.70
   H2O0 [oryzae_c] + NAD0 [oryzae_c] + Indoleacetaldehyde0 [oryzae_c] + 0.01 oryzae_ALDD20x_oryzae_c upper bound [fraction_reaction] ⇌ 2 H+0 [oryzae_c] + NADH0 [oryzae_c] + Indoleacetate0 [oryzae_c] + 0.01 oryzae_ALDD20x_oryzae_c lower bound [fraction_reaction]
   Genes: oryzae_NC_016616_1_104461_103052 or oryzae_NC_016616_1_1524762_1526264 or oryzae_NC_016616_1_445448_444015

5. 2-Propyn-1-al:NAD+ oxidoreductase, EC 1.2.1.3, 1.1.1.70
   H2O0 [oryzae_c] + NAD0 [oryzae_c] + 2-Propyn-1-al0 [oryzae_c] + 0.01 oryzae_rxn02106_oryzae_c0_oryzae_c upper bound [fraction_reaction] ⇌ 2 H+0 [oryzae_c] + NADH0 [oryzae_c] + Propynoate0 [oryzae_c] + 0.01 oryzae_rxn02106_oryzae_c0_oryzae_c lower bound [fraction_reaction]
   Genes: oryzae_NC_016616_1_104461_103052 or oryzae_NC_016616_1_1524762_1526264 or oryzae_NC_016616_1_445448_444015

6. 4-Trimethylammoniobutanal:NAD+ 1-oxidoreductase, EC 1.2.1.47
   H2O0 [oryzae_c] + NAD0 [oryzae_c] + 4-Trimethylammoniobutanal0 [oryzae_c] + 0.01 oryzae_rxn02350_oryzae_c0_oryzae_c upper bound [fraction_reaction] ⇌ 2 H+0 [oryzae_c] + NADH0 [oryzae_c] + gamma-butyrobetaine0 [oryzae_c] + 0.01 oryzae_rxn02350_oryzae_c0_oryzae_c lower bound [fraction_reaction]
   Genes: oryzae_NC_016616_1_104461_103052 or oryzae_NC_016616_1_1524762_1526264 or oryzae_NC_016616_1_445478_444012

7. 3,4-Dihydroxyphenylacetaldehyde:NAD+ oxidoreductase, EC 1.2.1.29
   H2O0 [oryzae_c] + NAD0 [oryzae_c] + Protocatechuatealdehyde0 [oryzae_c] + 0.01 oryzae__34DHALDD_oryzae_c upper bound [fraction_reaction] ⇌ 2 H+0 [oryzae_c] + NADH0 [oryzae_c] + Homoprotocatechuate0 [oryzae_c] + 0.01 oryzae__34DHALDD_oryzae_c lower bound [fraction_reaction]
   Genes: oryzae_NC_016616_1_104461_103052 or oryzae_NC_016616_1_1524762_1526264 or oryzae_NC_016616_1_445448_444015

8. (S)-Methylmalonate semialdehyde:NAD+ oxidoreductase, EC 1.2.1.3, 1.1.1.70
   H2O0 [oryzae_c] + NAD0 [oryzae_c] + 3-Oxo-2-methylpropanoate0 [oryzae_c] + 0.01 oryzae_rxn02729_oryzae_c0_oryzae_c upper bound [fraction_reaction] ⇌ 2 H+0 [oryzae_c] + NADH0 [oryzae_c] + Methylmalonate0 [oryzae_c] + 0.01 oryzae_rxn02729_oryzae_c0_oryzae_c lower bound [fraction_reaction]
   Genes: oryzae_NC_016616_1_104461_103052 or oryzae_NC_016616_1_1524762_1526264 or oryzae_NC_016616_1_445448_444015

9. Imidazole acetaldehyde:NAD+ oxidoreductase, EC 1.2.1.3, 1.1.1.70
   H2O0 [oryzae_c] + NAD0 [oryzae_c] + Imidazole acetaldehyde0 [oryzae_c] + 0.01 oryzae_ALDD20x_1_oryzae_c upper bound [fraction_reaction] ⇌ 2 H+0 [oryzae_c] + NADH0 [oryzae_c] + 4-Imidazoleacetate0 [oryzae_c] + 0.01 oryzae_ALDD20x_1_oryzae_c lower bound [fraction_reaction]
   Genes: oryzae_NC_016616_1_104461_103052 or oryzae_NC_016616_1_1524762_1526264 or oryzae_NC_016616_1_445448_444015

10. 3alpha,7alpha-Dihydroxy-5beta-cholestan-26-al:NAD+ oxidoreductase, EC 1.2.1.3, 1.1.1.70
   H2O0 [oryzae_c] + NAD0 [oryzae_c] + 3alpha,7alpha-Dihydroxy-5betaholestan-26-al0 [oryzae_c] + 0.01 oryzae_rxn03106_oryzae_c0_oryzae_c upper bound [fraction_reaction] ⇌ 2 H+0 [oryzae_c] + NADH0 [oryzae_c] + 3alpha,7alpha-Dihydroxy-5betaholestanate0 [oryzae_c] + 0.01 oryzae_rxn03106_oryzae_c0_oryzae_c lower bound [fraction_reaction]
   Genes: oryzae_NC_016616_1_104461_103052 or oryzae_NC_016616_1_1524762_1526264 or oryzae_NC_016616_1_445448_444015

11. 3,4-Dihydroxymandelaldehyde:NAD+ oxidoreductase, EC 1.2.1.3, 1.1.1.70
   H2O0 [oryzae_c] + NAD0 [oryzae_c] + 3,4-Dihydroxymandelaldehyde0 [oryzae_c] + 0.01 oryzae_rxn03335_oryzae_c0_oryzae_c upper bound [fraction_reaction] ⇌ 2 H+0 [oryzae_c] + NADH0 [oryzae_c] + Dihydroxymandelic acid0 [oryzae_c] + 0.01 oryzae_rxn03335_oryzae_c0_oryzae_c lower bound [fraction_reaction]
   Genes: oryzae_NC_016616_1_104461_103052 or oryzae_NC_016616_1_1524762_1526264 or oryzae_NC_016616_1_445448_444015

12. 3-Methoxy-4-hydroxyphenylglycolaldehyde:NAD+ oxidoreductase, EC 1.2.1.3, 1.1.1.70
   H2O0 [oryzae_c] + NAD0 [oryzae_c] + 3-Methoxy-4-hydroxyphenylglycolaldehyde0 [oryzae_c] + 0.01 oryzae_rxn03343_oryzae_c0_oryzae_c upper bound [fraction_reaction] ⇌ 2 H+0 [oryzae_c] + NADH0 [oryzae_c] + Vanillylmandelic acid0 [oryzae_c] + 0.01 oryzae_rxn03343_oryzae_c0_oryzae_c lower bound [fraction_reaction]
   Genes: oryzae_NC_016616_1_104461_103052 or oryzae_NC_016616_1_1524762_1526264 or oryzae_NC_016616_1_445448_444015

13. 5-Hydroxyindoleacetaldehyde:NAD+ oxidoreductase, EC 1.2.1.3, 1.1.1.70
   H2O0 [oryzae_c] + NAD0 [oryzae_c] + 5-Hydroxyindoleacetaldehyde0 [oryzae_c] + 0.01 oryzae_rxn03354_oryzae_c0_oryzae_c upper bound [fraction_reaction] ⇌ 2 H+0 [oryzae_c] + NADH0 [oryzae_c] + 5-Hydroxyindoleacetate0 [oryzae_c] + 0.01 oryzae_rxn03354_oryzae_c0_oryzae_c lower bound [fraction_reaction]
   Genes: oryzae_NC_016616_1_104461_103052 or oryzae_NC_016616_1_1524762_1526264 or oryzae_NC_016616_1_445448_444015

14. N4-Acetylaminobutanal:NAD+ oxidoreductase, EC 1.2.1.3, 1.1.1.70
   H2O0 [oryzae_c] + NAD0 [oryzae_c] + N4-Acetylaminobutanal0 [oryzae_c] + 0.01 oryzae_NABTNO_oryzae_c upper bound [fraction_reaction] ⇌ 2 H+0 [oryzae_c] + NADH0 [oryzae_c] + 4-Acetamidobutanoate0 [oryzae_c] + 0.01 oryzae_NABTNO_oryzae_c lower bound [fraction_reaction]
   Genes: oryzae_NC_016616_1_104461_103052 or oryzae_NC_016616_1_1524762_1526264 or oryzae_NC_016616_1_445448_444015

15. Chloroacetaldehyde:NAD+ oxidoreductase, EC 1.2.1.3, 1.1.1.70
   H2O0 [oryzae_c] + NAD0 [oryzae_c] + 2-Chloroethanal0 [oryzae_c] + 0.01 oryzae_rxn03598_oryzae_c0_oryzae_c upper bound [fraction_reaction] ⇌ 2 H+0 [oryzae_c] + NADH0 [oryzae_c] + Chloroacetic acid0 [oryzae_c] + 0.01 oryzae_rxn03598_oryzae_c0_oryzae_c lower bound [fraction_reaction]
   Genes: oryzae_NC_016616_1_104461_103052 or oryzae_NC_016616_1_1524762_1526264 or oryzae_NC_016616_1_445448_444015

16. Aldehyde:NAD+ oxidoreductase, EC 1.2.1.3, 1.1.1.70
   H2O0 [oryzae_c] + NAD0 [oryzae_c] + Perillaldehyde0 [oryzae_c] + 0.01 oryzae_rxn04234_oryzae_c0_oryzae_c upper bound [fraction_reaction] ⇌ 2 H+0 [oryzae_c] + NADH0 [oryzae_c] + Perillic acid0 [oryzae_c] + 0.01 oryzae_rxn04234_oryzae_c0_oryzae_c lower bound [fraction_reaction]
   Genes: oryzae_NC_016616_1_104461_103052 or oryzae_NC_016616_1_1524762_1526264 or oryzae_NC_016616_1_445448_444015

17. 1-octanal dehydrogenase (NAD+), EC 1.2.1.3, 1.1.1.70
   H2O0 [oryzae_c] + NAD0 [oryzae_c] + octanal0 [oryzae_c] + 0.01 oryzae_ALDD8_oryzae_c upper bound [fraction_reaction] ⇌ 2 H+0 [oryzae_c] + NADH0 [oryzae_c] + octanoate0 [oryzae_c] + 0.01 oryzae_ALDD8_oryzae_c lower bound [fraction_reaction]
   Genes: oryzae_NC_016616_1_104461_103052 or oryzae_NC_016616_1_1524762_1526264 or oryzae_NC_016616_1_445448_444015

18. fatty aldehyde dehydrogenase, EC 1.2.1.3, 1.1.1.70
   H2O0 [oryzae_c] + NAD0 [oryzae_c] + octanal0 [oryzae_c] + 0.01 oryzae_rxn19124_oryzae_c0_oryzae_c upper bound [fraction_reaction] ⇌ 2 H+0 [oryzae_c] + NADH0 [oryzae_c] + octanoate0 [oryzae_c] + 0.01 oryzae_rxn19124_oryzae_c0_oryzae_c lower bound [fraction_reaction]
   Genes: oryzae_NC_016616_1_104461_103052 or oryzae_NC_016616_1_1524762_1526264 or oryzae_NC_016616_1_445448_444015

19. 3-Butyn-1-al:NAD+ oxidoreductase, EC 1.2.1.3, 1.1.1.70
   H2O0 [oryzae_c] + NAD0 [oryzae_c] + 3-Butyn-1-al0 [oryzae_c] + 0.01 oryzae_rxn33160_oryzae_c0_oryzae_c upper bound [fraction_reaction] ⇌ 2 H+0 [oryzae_c] + NADH0 [oryzae_c] + 3-Butynoate0 [oryzae_c] + 0.01 oryzae_rxn33160_oryzae_c0_oryzae_c lower bound [fraction_reaction]
   Genes: oryzae_NC_016616_1_104461_103052 or oryzae_NC_016616_1_1524762_1526264 or oryzae_NC_016616_1_445448_444015

20. D-Glyceraldehyde:NAD+ oxidoreductase, EC 1.2.1.3, 1.1.1.70
   H2O0 [oryzae_c] + NAD0 [oryzae_c] + D-Glyceraldehyde0 [oryzae_c] + 0.01 oryzae_GLYALDDr_oryzae_c upper bound [fraction_reaction] → 2 H+0 [oryzae_c] + NADH0 [oryzae_c] + Glycerate0 [oryzae_c]
   Genes: oryzae_NC_016616_1_104461_103052 or oryzae_NC_016616_1_1524762_1526264 or oryzae_NC_016616_1_445448_444015

21. 4-Aminobutyraldehyde:NAD+ oxidoreductase, EC 1.2.1.3, 1.1.1.70
   H2O0 [oryzae_c] + NADP0 [oryzae_c] + 4-Aminobutanal0 [oryzae_c] + 0.01 oryzae__4ABUTD_oryzae_c upper bound [fraction_reaction] → 2 H+0 [oryzae_c] + NADPH0 [oryzae_c] + GABA0 [oryzae_c]
   Genes: oryzae_NC_016616_1_104461_103052 or oryzae_NC_016616_1_1524762_1526264 or oryzae_NC_016616_1_445448_444015

22. Tryptamine:oxygen oxidoreductase(deaminating), EC 1.4.3.22
   H2O0 [oryzae_c] + O20 [oryzae_c] + Tryptamine0 [oryzae_c] + 0.01 oryzae_TRYPTAOX_oryzae_c upper bound [fraction_reaction] → H2O20 [oryzae_c] + NH30 [oryzae_c] + Indoleacetaldehyde0 [oryzae_c]

23. 4-aminobutanal:NAD+ 1-oxidoreductase, EC 1.2.1.3, 1.1.1.70
   H2O0 [oryzae_c] + NAD0 [oryzae_c] + 4-Aminobutanal0 [oryzae_c] + 0.01 oryzae_ABUTD_oryzae_c upper bound [fraction_reaction] → 2 H+0 [oryzae_c] + NADH0 [oryzae_c] + GABA0 [oryzae_c]
   Genes: oryzae_NC_016616_1_104461_103052 or oryzae_NC_016616_1_1524762_1526264 or oryzae_NC_016616_1_445448_444015

Genes: oryzae_NC_016616_1_104461_103052, oryzae_NC_016616_1_1524762_1526264, oryzae_NC_016616_1_445448_444015, oryzae_NC_016616_1_445478_444012

Subsystem: dopamine degradation